Reactions with no subsystem in an organism or community that the file does not name (part 116 of 494)
Subsystem of ME_matrix_GlcAer_WT (opencobra/cobratoolbox), a genome-scale metabolic model of an organism or community that the file does not name. It holds 61636 reactions.

- 475 H2O + rib_70_elo1_b1700_5_cplx -> 475 EF-G.GDP + 475 EF-Tu.GDP + 20 ala1_tRNA + 15 ala2_tRNA + 5 arg1_tRNA + 5 argX_tRNA + 35 asn1_tRNA + 35 asp1_tRNA + 25 cysT_tRNA + 5 fmet_tRNA + 15 gln1_tRNA + 5 gln2_tRNA + 25 glu1_tRNA + 35 gly1_tRNA + 10 glyT_tRNA + 950 H+ + 25 hisR_tRNA + 35 ile1_tRNA + 15 leu1_tRNA + 10 leuU_tRNA + 10 leuZ_tRNA + 25 lys1_tRNA + 5 met1_tRNA + 2400 mg2 + 25 phe1_tRNA + 950 Phosphate + 5 pro1_tRNA + 5 pro2_tRNA + 10 proL_tRNA + rib_70_elo2_b1700_5_cplx + 5 ser1_tRNA + 5 serV_tRNA + 10 thr1_tRNA + 5 thr2_tRNA + 5 thr3_tRNA + 5 trpT_tRNA + 15 tyr1_tRNA + 5 val1_tRNA + 10 val2_tRNA + 10 val3_tRNA. tl_elo_b1700_5_rib2, no gene assigned.
- 9040 EF-G.GTP + 656 EF-Tu.GTP.ala1-tRNA + 192 EF-Tu.GTP.ala2-tRNA + 416 EF-Tu.GTP.arg1-tRNA + 16 EF-Tu.GTP.argU-tRNA + 64 EF-Tu.GTP.argX-tRNA + 224 EF-Tu.GTP.asn1-tRNA + 496 EF-Tu.GTP.asp1-tRNA + 240 EF-Tu.GTP.cysT-tRNA + 208 EF-Tu.GTP.gln1-tRNA + 160 EF-Tu.GTP.gln2-tRNA + 544 EF-Tu.GTP.glu1-tRNA + 496 EF-Tu.GTP.gly1-tRNA + 48 EF-Tu.GTP.glyT-tRNA + 48 EF-Tu.GTP.glyU-tRNA + 240 EF-Tu.GTP.hisR-tRNA + 400 EF-Tu.GTP.ile1-tRNA + 48 EF-Tu.GTP.ile2-tRNA + 336 EF-Tu.GTP.leu1-tRNA + 112 EF-Tu.GTP.leu2-tRNA + 256 EF-Tu.GTP.leuU-tRNA + 64 EF-Tu.GTP.leuW-tRNA + 272 EF-Tu.GTP.leuZ-tRNA + 432 EF-Tu.GTP.lys1-tRNA + 208 EF-Tu.GTP.met1-tRNA + 336 EF-Tu.GTP.phe1-tRNA + 160 EF-Tu.GTP.pro1-tRNA + 144 EF-Tu.GTP.pro2-tRNA + 80 EF-Tu.GTP.proL-tRNA + 96 EF-Tu.GTP.proM-tRNA + 112 EF-Tu.GTP.ser1-tRNA + 16 EF-Tu.GTP.ser2-tRNA + 96 EF-Tu.GTP.ser3-tRNA + 112 EF-Tu.GTP.serT-tRNA + 176 EF-Tu.GTP.serV-tRNA + 272 EF-Tu.GTP.thr1-tRNA + 32 EF-Tu.GTP.thr2-tRNA + 160 EF-Tu.GTP.thr3-tRNA + 64 EF-Tu.GTP.thrU-tRNA + 128 EF-Tu.GTP.trpT-tRNA + 256 EF-Tu.GTP.tyr1-tRNA + 400 EF-Tu.GTP.val1-tRNA + 144 EF-Tu.GTP.val2-tRNA + 80 EF-Tu.GTP.val3-tRNA + 45200 mg2 + rib_ini_b1701_16 -> rib_70_elo1_b1701_16_cplx. tl_elo_b1701_16_rib1, no gene assigned.
- 9024 H2O + rib_70_elo1_b1701_16_cplx -> 9024 EF-G.GDP + 9024 EF-Tu.GDP + 656 ala1_tRNA + 192 ala2_tRNA + 416 arg1_tRNA + 16 argU_tRNA + 64 argX_tRNA + 224 asn1_tRNA + 496 asp1_tRNA + 240 cysT_tRNA + 16 fmet_tRNA + 208 gln1_tRNA + 160 gln2_tRNA + 528 glu1_tRNA + 496 gly1_tRNA + 48 glyT_tRNA + 48 glyU_tRNA + 18048 H+ + 240 hisR_tRNA + 400 ile1_tRNA + 48 ile2_tRNA + 336 leu1_tRNA + 112 leu2_tRNA + 256 leuU_tRNA + 64 leuW_tRNA + 272 leuZ_tRNA + 432 lys1_tRNA + 208 met1_tRNA + 45200 mg2 + 336 phe1_tRNA + 18048 Phosphate + 160 pro1_tRNA + 144 pro2_tRNA + 80 proL_tRNA + 96 proM_tRNA + rib_70_elo2_b1701_16_cplx + 112 ser1_tRNA + 16 ser2_tRNA + 96 ser3_tRNA + 112 serT_tRNA + 176 serV_tRNA + 272 thr1_tRNA + 32 thr2_tRNA + 160 thr3_tRNA + 64 thrU_tRNA + 128 trpT_tRNA + 256 tyr1_tRNA + 400 val1_tRNA + 144 val2_tRNA + 80 val3_tRNA. tl_elo_b1701_16_rib2, no gene assigned.
- 565 EF-G.GTP + 41 EF-Tu.GTP.ala1-tRNA + 12 EF-Tu.GTP.ala2-tRNA + 26 EF-Tu.GTP.arg1-tRNA + EF-Tu.GTP.argU-tRNA + 4 EF-Tu.GTP.argX-tRNA + 14 EF-Tu.GTP.asn1-tRNA + 31 EF-Tu.GTP.asp1-tRNA + 15 EF-Tu.GTP.cysT-tRNA + 13 EF-Tu.GTP.gln1-tRNA + 10 EF-Tu.GTP.gln2-tRNA + 34 EF-Tu.GTP.glu1-tRNA + 31 EF-Tu.GTP.gly1-tRNA + 3 EF-Tu.GTP.glyT-tRNA + 3 EF-Tu.GTP.glyU-tRNA + 15 EF-Tu.GTP.hisR-tRNA + 25 EF-Tu.GTP.ile1-tRNA + 3 EF-Tu.GTP.ile2-tRNA + 21 EF-Tu.GTP.leu1-tRNA + 7 EF-Tu.GTP.leu2-tRNA + 16 EF-Tu.GTP.leuU-tRNA + 4 EF-Tu.GTP.leuW-tRNA + 17 EF-Tu.GTP.leuZ-tRNA + 27 EF-Tu.GTP.lys1-tRNA + 13 EF-Tu.GTP.met1-tRNA + 21 EF-Tu.GTP.phe1-tRNA + 10 EF-Tu.GTP.pro1-tRNA + 9 EF-Tu.GTP.pro2-tRNA + 5 EF-Tu.GTP.proL-tRNA + 6 EF-Tu.GTP.proM-tRNA + 7 EF-Tu.GTP.ser1-tRNA + EF-Tu.GTP.ser2-tRNA + 6 EF-Tu.GTP.ser3-tRNA + 7 EF-Tu.GTP.serT-tRNA + 11 EF-Tu.GTP.serV-tRNA + 17 EF-Tu.GTP.thr1-tRNA + 2 EF-Tu.GTP.thr2-tRNA + 10 EF-Tu.GTP.thr3-tRNA + 4 EF-Tu.GTP.thrU-tRNA + 8 EF-Tu.GTP.trpT-tRNA + 16 EF-Tu.GTP.tyr1-tRNA + 25 EF-Tu.GTP.val1-tRNA + 9 EF-Tu.GTP.val2-tRNA + 5 EF-Tu.GTP.val3-tRNA + 2825 mg2 + rib_ini_b1701_1 -> rib_70_elo1_b1701_1_cplx. tl_elo_b1701_1_rib1, no gene assigned.
- 564 H2O + rib_70_elo1_b1701_1_cplx -> 564 EF-G.GDP + 564 EF-Tu.GDP + 41 ala1_tRNA + 12 ala2_tRNA + 26 arg1_tRNA + argU_tRNA + 4 argX_tRNA + 14 asn1_tRNA + 31 asp1_tRNA + 15 cysT_tRNA + fmet_tRNA + 13 gln1_tRNA + 10 gln2_tRNA + 33 glu1_tRNA + 31 gly1_tRNA + 3 glyT_tRNA + 3 glyU_tRNA + 1128 H+ + 15 hisR_tRNA + 25 ile1_tRNA + 3 ile2_tRNA + 21 leu1_tRNA + 7 leu2_tRNA + 16 leuU_tRNA + 4 leuW_tRNA + 17 leuZ_tRNA + 27 lys1_tRNA + 13 met1_tRNA + 2825 mg2 + 21 phe1_tRNA + 1128 Phosphate + 10 pro1_tRNA + 9 pro2_tRNA + 5 proL_tRNA + 6 proM_tRNA + rib_70_elo2_b1701_1_cplx + 7 ser1_tRNA + ser2_tRNA + 6 ser3_tRNA + 7 serT_tRNA + 11 serV_tRNA + 17 thr1_tRNA + 2 thr2_tRNA + 10 thr3_tRNA + 4 thrU_tRNA + 8 trpT_tRNA + 16 tyr1_tRNA + 25 val1_tRNA + 9 val2_tRNA + 5 val3_tRNA. tl_elo_b1701_1_rib2, no gene assigned.
- 18645 EF-G.GTP + 1353 EF-Tu.GTP.ala1-tRNA + 396 EF-Tu.GTP.ala2-tRNA + 858 EF-Tu.GTP.arg1-tRNA + 33 EF-Tu.GTP.argU-tRNA + 132 EF-Tu.GTP.argX-tRNA + 462 EF-Tu.GTP.asn1-tRNA + 1023 EF-Tu.GTP.asp1-tRNA + 495 EF-Tu.GTP.cysT-tRNA + 429 EF-Tu.GTP.gln1-tRNA + 330 EF-Tu.GTP.gln2-tRNA + 1122 EF-Tu.GTP.glu1-tRNA + 1023 EF-Tu.GTP.gly1-tRNA + 99 EF-Tu.GTP.glyT-tRNA + 99 EF-Tu.GTP.glyU-tRNA + 495 EF-Tu.GTP.hisR-tRNA + 825 EF-Tu.GTP.ile1-tRNA + 99 EF-Tu.GTP.ile2-tRNA + 693 EF-Tu.GTP.leu1-tRNA + 231 EF-Tu.GTP.leu2-tRNA + 528 EF-Tu.GTP.leuU-tRNA + 132 EF-Tu.GTP.leuW-tRNA + 561 EF-Tu.GTP.leuZ-tRNA + 891 EF-Tu.GTP.lys1-tRNA + 429 EF-Tu.GTP.met1-tRNA + 693 EF-Tu.GTP.phe1-tRNA + 330 EF-Tu.GTP.pro1-tRNA + 297 EF-Tu.GTP.pro2-tRNA + 165 EF-Tu.GTP.proL-tRNA + 198 EF-Tu.GTP.proM-tRNA + 231 EF-Tu.GTP.ser1-tRNA + 33 EF-Tu.GTP.ser2-tRNA + 198 EF-Tu.GTP.ser3-tRNA + 231 EF-Tu.GTP.serT-tRNA + 363 EF-Tu.GTP.serV-tRNA + 561 EF-Tu.GTP.thr1-tRNA + 66 EF-Tu.GTP.thr2-tRNA + 330 EF-Tu.GTP.thr3-tRNA + 132 EF-Tu.GTP.thrU-tRNA + 264 EF-Tu.GTP.trpT-tRNA + 528 EF-Tu.GTP.tyr1-tRNA + 825 EF-Tu.GTP.val1-tRNA + 297 EF-Tu.GTP.val2-tRNA + 165 EF-Tu.GTP.val3-tRNA + 93225 mg2 + rib_ini_b1701_33 -> rib_70_elo1_b1701_33_cplx. tl_elo_b1701_33_rib1, no gene assigned.
- 18612 H2O + rib_70_elo1_b1701_33_cplx -> 18612 EF-G.GDP + 18612 EF-Tu.GDP + 1353 ala1_tRNA + 396 ala2_tRNA + 858 arg1_tRNA + 33 argU_tRNA + 132 argX_tRNA + 462 asn1_tRNA + 1023 asp1_tRNA + 495 cysT_tRNA + 33 fmet_tRNA + 429 gln1_tRNA + 330 gln2_tRNA + 1089 glu1_tRNA + 1023 gly1_tRNA + 99 glyT_tRNA + 99 glyU_tRNA + 37224 H+ + 495 hisR_tRNA + 825 ile1_tRNA + 99 ile2_tRNA + 693 leu1_tRNA + 231 leu2_tRNA + 528 leuU_tRNA + 132 leuW_tRNA + 561 leuZ_tRNA + 891 lys1_tRNA + 429 met1_tRNA + 93225 mg2 + 693 phe1_tRNA + 37224 Phosphate + 330 pro1_tRNA + 297 pro2_tRNA + 165 proL_tRNA + 198 proM_tRNA + rib_70_elo2_b1701_33_cplx + 231 ser1_tRNA + 33 ser2_tRNA + 198 ser3_tRNA + 231 serT_tRNA + 363 serV_tRNA + 561 thr1_tRNA + 66 thr2_tRNA + 330 thr3_tRNA + 132 thrU_tRNA + 264 trpT_tRNA + 528 tyr1_tRNA + 825 val1_tRNA + 297 val2_tRNA + 165 val3_tRNA. tl_elo_b1701_33_rib2, no gene assigned.
- 791 EF-G.GTP + 48 EF-Tu.GTP.ala1-tRNA + 23 EF-Tu.GTP.ala2-tRNA + 45 EF-Tu.GTP.arg1-tRNA + EF-Tu.GTP.argW-tRNA + 2 EF-Tu.GTP.argX-tRNA + 34 EF-Tu.GTP.asn1-tRNA + 54 EF-Tu.GTP.asp1-tRNA + 8 EF-Tu.GTP.cysT-tRNA + 29 EF-Tu.GTP.gln1-tRNA + 7 EF-Tu.GTP.gln2-tRNA + 60 EF-Tu.GTP.glu1-tRNA + 56 EF-Tu.GTP.gly1-tRNA + 3 EF-Tu.GTP.glyT-tRNA + 7 EF-Tu.GTP.glyU-tRNA + 13 EF-Tu.GTP.hisR-tRNA + 44 EF-Tu.GTP.ile1-tRNA + 35 EF-Tu.GTP.leu1-tRNA + 6 EF-Tu.GTP.leu2-tRNA + 16 EF-Tu.GTP.leuU-tRNA + EF-Tu.GTP.leuW-tRNA + EF-Tu.GTP.leuZ-tRNA + 33 EF-Tu.GTP.lys1-tRNA + 29 EF-Tu.GTP.met1-tRNA + 34 EF-Tu.GTP.phe1-tRNA + 26 EF-Tu.GTP.pro1-tRNA + 2 EF-Tu.GTP.pro2-tRNA + EF-Tu.GTP.proL-tRNA + 2 EF-Tu.GTP.proM-tRNA + 16 EF-Tu.GTP.ser1-tRNA + 12 EF-Tu.GTP.ser2-tRNA + 5 EF-Tu.GTP.ser3-tRNA + 6 EF-Tu.GTP.serT-tRNA + 8 EF-Tu.GTP.serV-tRNA + 17 EF-Tu.GTP.thr1-tRNA + 7 EF-Tu.GTP.thr2-tRNA + 5 EF-Tu.GTP.thr3-tRNA + 3 EF-Tu.GTP.thrU-tRNA + 7 EF-Tu.GTP.trpT-tRNA + 18 EF-Tu.GTP.tyr1-tRNA + 39 EF-Tu.GTP.val1-tRNA + 12 EF-Tu.GTP.val2-tRNA + 16 EF-Tu.GTP.val3-tRNA + 3955 mg2 + rib_ini_b1702_1 -> rib_70_elo1_b1702_1_cplx. tl_elo_b1702_1_rib1, no gene assigned.
- 790 H2O + rib_70_elo1_b1702_1_cplx -> 790 EF-G.GDP + 790 EF-Tu.GDP + 48 ala1_tRNA + 23 ala2_tRNA + 45 arg1_tRNA + argW_tRNA + 2 argX_tRNA + 34 asn1_tRNA + 54 asp1_tRNA + 8 cysT_tRNA + fmet_tRNA + 29 gln1_tRNA + 7 gln2_tRNA + 60 glu1_tRNA + 56 gly1_tRNA + 3 glyT_tRNA + 7 glyU_tRNA + 1580 H+ + 13 hisR_tRNA + 44 ile1_tRNA + 35 leu1_tRNA + 6 leu2_tRNA + 16 leuU_tRNA + leuW_tRNA + leuZ_tRNA + 32 lys1_tRNA + 29 met1_tRNA + 3955 mg2 + 34 phe1_tRNA + 1580 Phosphate + 26 pro1_tRNA + 2 pro2_tRNA + proL_tRNA + 2 proM_tRNA + rib_70_elo2_b1702_1_cplx + 16 ser1_tRNA + 12 ser2_tRNA + 5 ser3_tRNA + 6 serT_tRNA + 8 serV_tRNA + 17 thr1_tRNA + 7 thr2_tRNA + 5 thr3_tRNA + 3 thrU_tRNA + 7 trpT_tRNA + 18 tyr1_tRNA + 39 val1_tRNA + 12 val2_tRNA + 16 val3_tRNA. tl_elo_b1702_1_rib2, no gene assigned.
- 18193 EF-G.GTP + 1104 EF-Tu.GTP.ala1-tRNA + 529 EF-Tu.GTP.ala2-tRNA + 1035 EF-Tu.GTP.arg1-tRNA + 23 EF-Tu.GTP.argW-tRNA + 46 EF-Tu.GTP.argX-tRNA + 782 EF-Tu.GTP.asn1-tRNA + 1242 EF-Tu.GTP.asp1-tRNA + 184 EF-Tu.GTP.cysT-tRNA + 667 EF-Tu.GTP.gln1-tRNA + 161 EF-Tu.GTP.gln2-tRNA + 1380 EF-Tu.GTP.glu1-tRNA + 1288 EF-Tu.GTP.gly1-tRNA + 69 EF-Tu.GTP.glyT-tRNA + 161 EF-Tu.GTP.glyU-tRNA + 299 EF-Tu.GTP.hisR-tRNA + 1012 EF-Tu.GTP.ile1-tRNA + 805 EF-Tu.GTP.leu1-tRNA + 138 EF-Tu.GTP.leu2-tRNA + 368 EF-Tu.GTP.leuU-tRNA + 23 EF-Tu.GTP.leuW-tRNA + 23 EF-Tu.GTP.leuZ-tRNA + 759 EF-Tu.GTP.lys1-tRNA + 667 EF-Tu.GTP.met1-tRNA + 782 EF-Tu.GTP.phe1-tRNA + 598 EF-Tu.GTP.pro1-tRNA + 46 EF-Tu.GTP.pro2-tRNA + 23 EF-Tu.GTP.proL-tRNA + 46 EF-Tu.GTP.proM-tRNA + 368 EF-Tu.GTP.ser1-tRNA + 276 EF-Tu.GTP.ser2-tRNA + 115 EF-Tu.GTP.ser3-tRNA + 138 EF-Tu.GTP.serT-tRNA + 184 EF-Tu.GTP.serV-tRNA + 391 EF-Tu.GTP.thr1-tRNA + 161 EF-Tu.GTP.thr2-tRNA + 115 EF-Tu.GTP.thr3-tRNA + 69 EF-Tu.GTP.thrU-tRNA + 161 EF-Tu.GTP.trpT-tRNA + 414 EF-Tu.GTP.tyr1-tRNA + 897 EF-Tu.GTP.val1-tRNA + 276 EF-Tu.GTP.val2-tRNA + 368 EF-Tu.GTP.val3-tRNA + 90965 mg2 + rib_ini_b1702_23 -> rib_70_elo1_b1702_23_cplx. tl_elo_b1702_23_rib1, no gene assigned.
- 18170 H2O + rib_70_elo1_b1702_23_cplx -> 18170 EF-G.GDP + 18170 EF-Tu.GDP + 1104 ala1_tRNA + 529 ala2_tRNA + 1035 arg1_tRNA + 23 argW_tRNA + 46 argX_tRNA + 782 asn1_tRNA + 1242 asp1_tRNA + 184 cysT_tRNA + 23 fmet_tRNA + 667 gln1_tRNA + 161 gln2_tRNA + 1380 glu1_tRNA + 1288 gly1_tRNA + 69 glyT_tRNA + 161 glyU_tRNA + 36340 H+ + 299 hisR_tRNA + 1012 ile1_tRNA + 805 leu1_tRNA + 138 leu2_tRNA + 368 leuU_tRNA + 23 leuW_tRNA + 23 leuZ_tRNA + 736 lys1_tRNA + 667 met1_tRNA + 90965 mg2 + 782 phe1_tRNA + 36340 Phosphate + 598 pro1_tRNA + 46 pro2_tRNA + 23 proL_tRNA + 46 proM_tRNA + rib_70_elo2_b1702_23_cplx + 368 ser1_tRNA + 276 ser2_tRNA + 115 ser3_tRNA + 138 serT_tRNA + 184 serV_tRNA + 391 thr1_tRNA + 161 thr2_tRNA + 115 thr3_tRNA + 69 thrU_tRNA + 161 trpT_tRNA + 414 tyr1_tRNA + 897 val1_tRNA + 276 val2_tRNA + 368 val3_tRNA. tl_elo_b1702_23_rib2, no gene assigned.
- 36386 EF-G.GTP + 2208 EF-Tu.GTP.ala1-tRNA + 1058 EF-Tu.GTP.ala2-tRNA + 2070 EF-Tu.GTP.arg1-tRNA + 46 EF-Tu.GTP.argW-tRNA + 92 EF-Tu.GTP.argX-tRNA + 1564 EF-Tu.GTP.asn1-tRNA + 2484 EF-Tu.GTP.asp1-tRNA + 368 EF-Tu.GTP.cysT-tRNA + 1334 EF-Tu.GTP.gln1-tRNA + 322 EF-Tu.GTP.gln2-tRNA + 2760 EF-Tu.GTP.glu1-tRNA + 2576 EF-Tu.GTP.gly1-tRNA + 138 EF-Tu.GTP.glyT-tRNA + 322 EF-Tu.GTP.glyU-tRNA + 598 EF-Tu.GTP.hisR-tRNA + 2024 EF-Tu.GTP.ile1-tRNA + 1610 EF-Tu.GTP.leu1-tRNA + 276 EF-Tu.GTP.leu2-tRNA + 736 EF-Tu.GTP.leuU-tRNA + 46 EF-Tu.GTP.leuW-tRNA + 46 EF-Tu.GTP.leuZ-tRNA + 1518 EF-Tu.GTP.lys1-tRNA + 1334 EF-Tu.GTP.met1-tRNA + 1564 EF-Tu.GTP.phe1-tRNA + 1196 EF-Tu.GTP.pro1-tRNA + 92 EF-Tu.GTP.pro2-tRNA + 46 EF-Tu.GTP.proL-tRNA + 92 EF-Tu.GTP.proM-tRNA + 736 EF-Tu.GTP.ser1-tRNA + 552 EF-Tu.GTP.ser2-tRNA + 230 EF-Tu.GTP.ser3-tRNA + 276 EF-Tu.GTP.serT-tRNA + 368 EF-Tu.GTP.serV-tRNA + 782 EF-Tu.GTP.thr1-tRNA + 322 EF-Tu.GTP.thr2-tRNA + 230 EF-Tu.GTP.thr3-tRNA + 138 EF-Tu.GTP.thrU-tRNA + 322 EF-Tu.GTP.trpT-tRNA + 828 EF-Tu.GTP.tyr1-tRNA + 1794 EF-Tu.GTP.val1-tRNA + 552 EF-Tu.GTP.val2-tRNA + 736 EF-Tu.GTP.val3-tRNA + 181930 mg2 + rib_ini_b1702_46 -> rib_70_elo1_b1702_46_cplx. tl_elo_b1702_46_rib1, no gene assigned.
- 36340 H2O + rib_70_elo1_b1702_46_cplx -> 36340 EF-G.GDP + 36340 EF-Tu.GDP + 2208 ala1_tRNA + 1058 ala2_tRNA + 2070 arg1_tRNA + 46 argW_tRNA + 92 argX_tRNA + 1564 asn1_tRNA + 2484 asp1_tRNA + 368 cysT_tRNA + 46 fmet_tRNA + 1334 gln1_tRNA + 322 gln2_tRNA + 2760 glu1_tRNA + 2576 gly1_tRNA + 138 glyT_tRNA + 322 glyU_tRNA + 72680 H+ + 598 hisR_tRNA + 2024 ile1_tRNA + 1610 leu1_tRNA + 276 leu2_tRNA + 736 leuU_tRNA + 46 leuW_tRNA + 46 leuZ_tRNA + 1472 lys1_tRNA + 1334 met1_tRNA + 181930 mg2 + 1564 phe1_tRNA + 72680 Phosphate + 1196 pro1_tRNA + 92 pro2_tRNA + 46 proL_tRNA + 92 proM_tRNA + rib_70_elo2_b1702_46_cplx + 736 ser1_tRNA + 552 ser2_tRNA + 230 ser3_tRNA + 276 serT_tRNA + 368 serV_tRNA + 782 thr1_tRNA + 322 thr2_tRNA + 230 thr3_tRNA + 138 thrU_tRNA + 322 trpT_tRNA + 828 tyr1_tRNA + 1794 val1_tRNA + 552 val2_tRNA + 736 val3_tRNA. tl_elo_b1702_46_rib2, no gene assigned.
- 3470 EF-G.GTP + 190 EF-Tu.GTP.ala1-tRNA + 90 EF-Tu.GTP.ala2-tRNA + 210 EF-Tu.GTP.arg1-tRNA + 20 EF-Tu.GTP.argU-tRNA + 40 EF-Tu.GTP.argX-tRNA + 130 EF-Tu.GTP.asn1-tRNA + 200 EF-Tu.GTP.asp1-tRNA + 70 EF-Tu.GTP.cysT-tRNA + 130 EF-Tu.GTP.gln1-tRNA + 30 EF-Tu.GTP.gln2-tRNA + 220 EF-Tu.GTP.glu1-tRNA + 230 EF-Tu.GTP.gly1-tRNA + 30 EF-Tu.GTP.glyT-tRNA + 110 EF-Tu.GTP.hisR-tRNA + 230 EF-Tu.GTP.ile1-tRNA + 10 EF-Tu.GTP.ile2-tRNA + 140 EF-Tu.GTP.leu1-tRNA + 10 EF-Tu.GTP.leu2-tRNA + 90 EF-Tu.GTP.leuU-tRNA + 20 EF-Tu.GTP.leuW-tRNA + 60 EF-Tu.GTP.leuZ-tRNA + 120 EF-Tu.GTP.lys1-tRNA + 80 EF-Tu.GTP.met1-tRNA + 90 EF-Tu.GTP.phe1-tRNA + 50 EF-Tu.GTP.pro1-tRNA + 20 EF-Tu.GTP.pro2-tRNA + 30 EF-Tu.GTP.proL-tRNA + 40 EF-Tu.GTP.proM-tRNA + 40 EF-Tu.GTP.ser1-tRNA + 20 EF-Tu.GTP.ser2-tRNA + 40 EF-Tu.GTP.ser3-tRNA + 10 EF-Tu.GTP.serT-tRNA + 90 EF-Tu.GTP.serV-tRNA + 150 EF-Tu.GTP.thr1-tRNA + 50 EF-Tu.GTP.thr2-tRNA + 60 EF-Tu.GTP.thr3-tRNA + 30 EF-Tu.GTP.trpT-tRNA + 90 EF-Tu.GTP.tyr1-tRNA + 110 EF-Tu.GTP.val1-tRNA + 70 EF-Tu.GTP.val2-tRNA + 20 EF-Tu.GTP.val3-tRNA + 17350 mg2 + rib_ini_b1704_10 -> rib_70_elo1_b1704_10_cplx. tl_elo_b1704_10_rib1, no gene assigned.
- 3460 H2O + rib_70_elo1_b1704_10_cplx -> 3460 EF-G.GDP + 3460 EF-Tu.GDP + 190 ala1_tRNA + 90 ala2_tRNA + 210 arg1_tRNA + 20 argU_tRNA + 40 argX_tRNA + 130 asn1_tRNA + 200 asp1_tRNA + 70 cysT_tRNA + 10 fmet_tRNA + 130 gln1_tRNA + 30 gln2_tRNA + 220 glu1_tRNA + 230 gly1_tRNA + 30 glyT_tRNA + 6920 H+ + 110 hisR_tRNA + 230 ile1_tRNA + 10 ile2_tRNA + 140 leu1_tRNA + 10 leu2_tRNA + 90 leuU_tRNA + 20 leuW_tRNA + 60 leuZ_tRNA + 120 lys1_tRNA + 80 met1_tRNA + 17350 mg2 + 80 phe1_tRNA + 6920 Phosphate + 50 pro1_tRNA + 20 pro2_tRNA + 30 proL_tRNA + 40 proM_tRNA + rib_70_elo2_b1704_10_cplx + 40 ser1_tRNA + 20 ser2_tRNA + 40 ser3_tRNA + 10 serT_tRNA + 90 serV_tRNA + 150 thr1_tRNA + 50 thr2_tRNA + 60 thr3_tRNA + 30 trpT_tRNA + 90 tyr1_tRNA + 110 val1_tRNA + 70 val2_tRNA + 20 val3_tRNA. tl_elo_b1704_10_rib2, no gene assigned.
- 347 EF-G.GTP + 19 EF-Tu.GTP.ala1-tRNA + 9 EF-Tu.GTP.ala2-tRNA + 21 EF-Tu.GTP.arg1-tRNA + 2 EF-Tu.GTP.argU-tRNA + 4 EF-Tu.GTP.argX-tRNA + 13 EF-Tu.GTP.asn1-tRNA + 20 EF-Tu.GTP.asp1-tRNA + 7 EF-Tu.GTP.cysT-tRNA + 13 EF-Tu.GTP.gln1-tRNA + 3 EF-Tu.GTP.gln2-tRNA + 22 EF-Tu.GTP.glu1-tRNA + 23 EF-Tu.GTP.gly1-tRNA + 3 EF-Tu.GTP.glyT-tRNA + 11 EF-Tu.GTP.hisR-tRNA + 23 EF-Tu.GTP.ile1-tRNA + EF-Tu.GTP.ile2-tRNA + 14 EF-Tu.GTP.leu1-tRNA + EF-Tu.GTP.leu2-tRNA + 9 EF-Tu.GTP.leuU-tRNA + 2 EF-Tu.GTP.leuW-tRNA + 6 EF-Tu.GTP.leuZ-tRNA + 12 EF-Tu.GTP.lys1-tRNA + 8 EF-Tu.GTP.met1-tRNA + 9 EF-Tu.GTP.phe1-tRNA + 5 EF-Tu.GTP.pro1-tRNA + 2 EF-Tu.GTP.pro2-tRNA + 3 EF-Tu.GTP.proL-tRNA + 4 EF-Tu.GTP.proM-tRNA + 4 EF-Tu.GTP.ser1-tRNA + 2 EF-Tu.GTP.ser2-tRNA + 4 EF-Tu.GTP.ser3-tRNA + EF-Tu.GTP.serT-tRNA + 9 EF-Tu.GTP.serV-tRNA + 15 EF-Tu.GTP.thr1-tRNA + 5 EF-Tu.GTP.thr2-tRNA + 6 EF-Tu.GTP.thr3-tRNA + 3 EF-Tu.GTP.trpT-tRNA + 9 EF-Tu.GTP.tyr1-tRNA + 11 EF-Tu.GTP.val1-tRNA + 7 EF-Tu.GTP.val2-tRNA + 2 EF-Tu.GTP.val3-tRNA + 1735 mg2 + rib_ini_b1704_1 -> rib_70_elo1_b1704_1_cplx. tl_elo_b1704_1_rib1, no gene assigned.
- 346 H2O + rib_70_elo1_b1704_1_cplx -> 346 EF-G.GDP + 346 EF-Tu.GDP + 19 ala1_tRNA + 9 ala2_tRNA + 21 arg1_tRNA + 2 argU_tRNA + 4 argX_tRNA + 13 asn1_tRNA + 20 asp1_tRNA + 7 cysT_tRNA + fmet_tRNA + 13 gln1_tRNA + 3 gln2_tRNA + 22 glu1_tRNA + 23 gly1_tRNA + 3 glyT_tRNA + 692 H+ + 11 hisR_tRNA + 23 ile1_tRNA + ile2_tRNA + 14 leu1_tRNA + leu2_tRNA + 9 leuU_tRNA + 2 leuW_tRNA + 6 leuZ_tRNA + 12 lys1_tRNA + 8 met1_tRNA + 1735 mg2 + 8 phe1_tRNA + 692 Phosphate + 5 pro1_tRNA + 2 pro2_tRNA + 3 proL_tRNA + 4 proM_tRNA + rib_70_elo2_b1704_1_cplx + 4 ser1_tRNA + 2 ser2_tRNA + 4 ser3_tRNA + serT_tRNA + 9 serV_tRNA + 15 thr1_tRNA + 5 thr2_tRNA + 6 thr3_tRNA + 3 trpT_tRNA + 9 tyr1_tRNA + 11 val1_tRNA + 7 val2_tRNA + 2 val3_tRNA. tl_elo_b1704_1_rib2, no gene assigned.
- 6940 EF-G.GTP + 380 EF-Tu.GTP.ala1-tRNA + 180 EF-Tu.GTP.ala2-tRNA + 420 EF-Tu.GTP.arg1-tRNA + 40 EF-Tu.GTP.argU-tRNA + 80 EF-Tu.GTP.argX-tRNA + 260 EF-Tu.GTP.asn1-tRNA + 400 EF-Tu.GTP.asp1-tRNA + 140 EF-Tu.GTP.cysT-tRNA + 260 EF-Tu.GTP.gln1-tRNA + 60 EF-Tu.GTP.gln2-tRNA + 440 EF-Tu.GTP.glu1-tRNA + 460 EF-Tu.GTP.gly1-tRNA + 60 EF-Tu.GTP.glyT-tRNA + 220 EF-Tu.GTP.hisR-tRNA + 460 EF-Tu.GTP.ile1-tRNA + 20 EF-Tu.GTP.ile2-tRNA + 280 EF-Tu.GTP.leu1-tRNA + 20 EF-Tu.GTP.leu2-tRNA + 180 EF-Tu.GTP.leuU-tRNA + 40 EF-Tu.GTP.leuW-tRNA + 120 EF-Tu.GTP.leuZ-tRNA + 240 EF-Tu.GTP.lys1-tRNA + 160 EF-Tu.GTP.met1-tRNA + 180 EF-Tu.GTP.phe1-tRNA + 100 EF-Tu.GTP.pro1-tRNA + 40 EF-Tu.GTP.pro2-tRNA + 60 EF-Tu.GTP.proL-tRNA + 80 EF-Tu.GTP.proM-tRNA + 80 EF-Tu.GTP.ser1-tRNA + 40 EF-Tu.GTP.ser2-tRNA + 80 EF-Tu.GTP.ser3-tRNA + 20 EF-Tu.GTP.serT-tRNA + 180 EF-Tu.GTP.serV-tRNA + 300 EF-Tu.GTP.thr1-tRNA + 100 EF-Tu.GTP.thr2-tRNA + 120 EF-Tu.GTP.thr3-tRNA + 60 EF-Tu.GTP.trpT-tRNA + 180 EF-Tu.GTP.tyr1-tRNA + 220 EF-Tu.GTP.val1-tRNA + 140 EF-Tu.GTP.val2-tRNA + 40 EF-Tu.GTP.val3-tRNA + 34700 mg2 + rib_ini_b1704_20 -> rib_70_elo1_b1704_20_cplx. tl_elo_b1704_20_rib1, no gene assigned.
- 6920 H2O + rib_70_elo1_b1704_20_cplx -> 6920 EF-G.GDP + 6920 EF-Tu.GDP + 380 ala1_tRNA + 180 ala2_tRNA + 420 arg1_tRNA + 40 argU_tRNA + 80 argX_tRNA + 260 asn1_tRNA + 400 asp1_tRNA + 140 cysT_tRNA + 20 fmet_tRNA + 260 gln1_tRNA + 60 gln2_tRNA + 440 glu1_tRNA + 460 gly1_tRNA + 60 glyT_tRNA + 13840 H+ + 220 hisR_tRNA + 460 ile1_tRNA + 20 ile2_tRNA + 280 leu1_tRNA + 20 leu2_tRNA + 180 leuU_tRNA + 40 leuW_tRNA + 120 leuZ_tRNA + 240 lys1_tRNA + 160 met1_tRNA + 34700 mg2 + 160 phe1_tRNA + 13840 Phosphate + 100 pro1_tRNA + 40 pro2_tRNA + 60 proL_tRNA + 80 proM_tRNA + rib_70_elo2_b1704_20_cplx + 80 ser1_tRNA + 40 ser2_tRNA + 80 ser3_tRNA + 20 serT_tRNA + 180 serV_tRNA + 300 thr1_tRNA + 100 thr2_tRNA + 120 thr3_tRNA + 60 trpT_tRNA + 180 tyr1_tRNA + 220 val1_tRNA + 140 val2_tRNA + 40 val3_tRNA. tl_elo_b1704_20_rib2, no gene assigned.
- 3472 EF-G.GTP + 308 EF-Tu.GTP.ala1-tRNA + 70 EF-Tu.GTP.ala2-tRNA + 154 EF-Tu.GTP.arg1-tRNA + 14 EF-Tu.GTP.argU-tRNA + 14 EF-Tu.GTP.argW-tRNA + 28 EF-Tu.GTP.argX-tRNA + 112 EF-Tu.GTP.asn1-tRNA + 140 EF-Tu.GTP.asp1-tRNA + 14 EF-Tu.GTP.cysT-tRNA + 98 EF-Tu.GTP.gln1-tRNA + 154 EF-Tu.GTP.gln2-tRNA + 140 EF-Tu.GTP.glu1-tRNA + 126 EF-Tu.GTP.gly1-tRNA + 84 EF-Tu.GTP.glyT-tRNA + 84 EF-Tu.GTP.glyU-tRNA + 140 EF-Tu.GTP.hisR-tRNA + 126 EF-Tu.GTP.ile1-tRNA + 252 EF-Tu.GTP.leu1-tRNA + 56 EF-Tu.GTP.leu2-tRNA + 168 EF-Tu.GTP.leuU-tRNA + 28 EF-Tu.GTP.leuW-tRNA + 42 EF-Tu.GTP.leuZ-tRNA + 112 EF-Tu.GTP.lys1-tRNA + 112 EF-Tu.GTP.met1-tRNA + 42 EF-Tu.GTP.phe1-tRNA + 98 EF-Tu.GTP.pro1-tRNA + 14 EF-Tu.GTP.proL-tRNA + 42 EF-Tu.GTP.proM-tRNA + 28 EF-Tu.GTP.ser1-tRNA + 42 EF-Tu.GTP.ser2-tRNA + 14 EF-Tu.GTP.ser3-tRNA + 14 EF-Tu.GTP.serT-tRNA + 140 EF-Tu.GTP.serV-tRNA + 84 EF-Tu.GTP.thr1-tRNA + 56 EF-Tu.GTP.thr3-tRNA + 56 EF-Tu.GTP.thrU-tRNA + 56 EF-Tu.GTP.trpT-tRNA + 42 EF-Tu.GTP.tyr1-tRNA + 98 EF-Tu.GTP.val1-tRNA + 28 EF-Tu.GTP.val2-tRNA + 42 EF-Tu.GTP.val3-tRNA + 17360 mg2 + rib_ini_b1709_14 -> rib_70_elo1_b1709_14_cplx. tl_elo_b1709_14_rib1, no gene assigned.
- 3458 H2O + rib_70_elo1_b1709_14_cplx -> 3458 EF-G.GDP + 3458 EF-Tu.GDP + 308 ala1_tRNA + 70 ala2_tRNA + 154 arg1_tRNA + 14 argU_tRNA + 14 argW_tRNA + 28 argX_tRNA + 112 asn1_tRNA + 140 asp1_tRNA + 14 cysT_tRNA + 14 fmet_tRNA + 98 gln1_tRNA + 154 gln2_tRNA + 140 glu1_tRNA + 126 gly1_tRNA + 84 glyT_tRNA + 84 glyU_tRNA + 6916 H+ + 140 hisR_tRNA + 112 ile1_tRNA + 252 leu1_tRNA + 56 leu2_tRNA + 168 leuU_tRNA + 28 leuW_tRNA + 42 leuZ_tRNA + 112 lys1_tRNA + 112 met1_tRNA + 17360 mg2 + 42 phe1_tRNA + 6916 Phosphate + 98 pro1_tRNA + 14 proL_tRNA + 42 proM_tRNA + rib_70_elo2_b1709_14_cplx + 28 ser1_tRNA + 42 ser2_tRNA + 14 ser3_tRNA + 14 serT_tRNA + 140 serV_tRNA + 84 thr1_tRNA + 56 thr3_tRNA + 56 thrU_tRNA + 56 trpT_tRNA + 42 tyr1_tRNA + 98 val1_tRNA + 28 val2_tRNA + 42 val3_tRNA. tl_elo_b1709_14_rib2, no gene assigned.
- 248 EF-G.GTP + 22 EF-Tu.GTP.ala1-tRNA + 5 EF-Tu.GTP.ala2-tRNA + 11 EF-Tu.GTP.arg1-tRNA + EF-Tu.GTP.argU-tRNA + EF-Tu.GTP.argW-tRNA + 2 EF-Tu.GTP.argX-tRNA + 8 EF-Tu.GTP.asn1-tRNA + 10 EF-Tu.GTP.asp1-tRNA + EF-Tu.GTP.cysT-tRNA + 7 EF-Tu.GTP.gln1-tRNA + 11 EF-Tu.GTP.gln2-tRNA + 10 EF-Tu.GTP.glu1-tRNA + 9 EF-Tu.GTP.gly1-tRNA + 6 EF-Tu.GTP.glyT-tRNA + 6 EF-Tu.GTP.glyU-tRNA + 10 EF-Tu.GTP.hisR-tRNA + 9 EF-Tu.GTP.ile1-tRNA + 18 EF-Tu.GTP.leu1-tRNA + 4 EF-Tu.GTP.leu2-tRNA + 12 EF-Tu.GTP.leuU-tRNA + 2 EF-Tu.GTP.leuW-tRNA + 3 EF-Tu.GTP.leuZ-tRNA + 8 EF-Tu.GTP.lys1-tRNA + 8 EF-Tu.GTP.met1-tRNA + 3 EF-Tu.GTP.phe1-tRNA + 7 EF-Tu.GTP.pro1-tRNA + EF-Tu.GTP.proL-tRNA + 3 EF-Tu.GTP.proM-tRNA + 2 EF-Tu.GTP.ser1-tRNA + 3 EF-Tu.GTP.ser2-tRNA + EF-Tu.GTP.ser3-tRNA + EF-Tu.GTP.serT-tRNA + 10 EF-Tu.GTP.serV-tRNA + 6 EF-Tu.GTP.thr1-tRNA + 4 EF-Tu.GTP.thr3-tRNA + 4 EF-Tu.GTP.thrU-tRNA + 4 EF-Tu.GTP.trpT-tRNA + 3 EF-Tu.GTP.tyr1-tRNA + 7 EF-Tu.GTP.val1-tRNA + 2 EF-Tu.GTP.val2-tRNA + 3 EF-Tu.GTP.val3-tRNA + 1240 mg2 + rib_ini_b1709_1 -> rib_70_elo1_b1709_1_cplx. tl_elo_b1709_1_rib1, no gene assigned.
- 247 H2O + rib_70_elo1_b1709_1_cplx -> 247 EF-G.GDP + 247 EF-Tu.GDP + 22 ala1_tRNA + 5 ala2_tRNA + 11 arg1_tRNA + argU_tRNA + argW_tRNA + 2 argX_tRNA + 8 asn1_tRNA + 10 asp1_tRNA + cysT_tRNA + fmet_tRNA + 7 gln1_tRNA + 11 gln2_tRNA + 10 glu1_tRNA + 9 gly1_tRNA + 6 glyT_tRNA + 6 glyU_tRNA + 494 H+ + 10 hisR_tRNA + 8 ile1_tRNA + 18 leu1_tRNA + 4 leu2_tRNA + 12 leuU_tRNA + 2 leuW_tRNA + 3 leuZ_tRNA + 8 lys1_tRNA + 8 met1_tRNA + 1240 mg2 + 3 phe1_tRNA + 494 Phosphate + 7 pro1_tRNA + proL_tRNA + 3 proM_tRNA + rib_70_elo2_b1709_1_cplx + 2 ser1_tRNA + 3 ser2_tRNA + ser3_tRNA + serT_tRNA + 10 serV_tRNA + 6 thr1_tRNA + 4 thr3_tRNA + 4 thrU_tRNA + 4 trpT_tRNA + 3 tyr1_tRNA + 7 val1_tRNA + 2 val2_tRNA + 3 val3_tRNA. tl_elo_b1709_1_rib2, no gene assigned.
- 1736 EF-G.GTP + 154 EF-Tu.GTP.ala1-tRNA + 35 EF-Tu.GTP.ala2-tRNA + 77 EF-Tu.GTP.arg1-tRNA + 7 EF-Tu.GTP.argU-tRNA + 7 EF-Tu.GTP.argW-tRNA + 14 EF-Tu.GTP.argX-tRNA + 56 EF-Tu.GTP.asn1-tRNA + 70 EF-Tu.GTP.asp1-tRNA + 7 EF-Tu.GTP.cysT-tRNA + 49 EF-Tu.GTP.gln1-tRNA + 77 EF-Tu.GTP.gln2-tRNA + 70 EF-Tu.GTP.glu1-tRNA + 63 EF-Tu.GTP.gly1-tRNA + 42 EF-Tu.GTP.glyT-tRNA + 42 EF-Tu.GTP.glyU-tRNA + 70 EF-Tu.GTP.hisR-tRNA + 63 EF-Tu.GTP.ile1-tRNA + 126 EF-Tu.GTP.leu1-tRNA + 28 EF-Tu.GTP.leu2-tRNA + 84 EF-Tu.GTP.leuU-tRNA + 14 EF-Tu.GTP.leuW-tRNA + 21 EF-Tu.GTP.leuZ-tRNA + 56 EF-Tu.GTP.lys1-tRNA + 56 EF-Tu.GTP.met1-tRNA + 21 EF-Tu.GTP.phe1-tRNA + 49 EF-Tu.GTP.pro1-tRNA + 7 EF-Tu.GTP.proL-tRNA + 21 EF-Tu.GTP.proM-tRNA + 14 EF-Tu.GTP.ser1-tRNA + 21 EF-Tu.GTP.ser2-tRNA + 7 EF-Tu.GTP.ser3-tRNA + 7 EF-Tu.GTP.serT-tRNA + 70 EF-Tu.GTP.serV-tRNA + 42 EF-Tu.GTP.thr1-tRNA + 28 EF-Tu.GTP.thr3-tRNA + 28 EF-Tu.GTP.thrU-tRNA + 28 EF-Tu.GTP.trpT-tRNA + 21 EF-Tu.GTP.tyr1-tRNA + 49 EF-Tu.GTP.val1-tRNA + 14 EF-Tu.GTP.val2-tRNA + 21 EF-Tu.GTP.val3-tRNA + 8680 mg2 + rib_ini_b1709_7 -> rib_70_elo1_b1709_7_cplx. tl_elo_b1709_7_rib1, no gene assigned.
- 1729 H2O + rib_70_elo1_b1709_7_cplx -> 1729 EF-G.GDP + 1729 EF-Tu.GDP + 154 ala1_tRNA + 35 ala2_tRNA + 77 arg1_tRNA + 7 argU_tRNA + 7 argW_tRNA + 14 argX_tRNA + 56 asn1_tRNA + 70 asp1_tRNA + 7 cysT_tRNA + 7 fmet_tRNA + 49 gln1_tRNA + 77 gln2_tRNA + 70 glu1_tRNA + 63 gly1_tRNA + 42 glyT_tRNA + 42 glyU_tRNA + 3458 H+ + 70 hisR_tRNA + 56 ile1_tRNA + 126 leu1_tRNA + 28 leu2_tRNA + 84 leuU_tRNA + 14 leuW_tRNA + 21 leuZ_tRNA + 56 lys1_tRNA + 56 met1_tRNA + 8680 mg2 + 21 phe1_tRNA + 3458 Phosphate + 49 pro1_tRNA + 7 proL_tRNA + 21 proM_tRNA + rib_70_elo2_b1709_7_cplx + 14 ser1_tRNA + 21 ser2_tRNA + 7 ser3_tRNA + 7 serT_tRNA + 70 serV_tRNA + 42 thr1_tRNA + 28 thr3_tRNA + 28 thrU_tRNA + 28 trpT_tRNA + 21 tyr1_tRNA + 49 val1_tRNA + 14 val2_tRNA + 21 val3_tRNA. tl_elo_b1709_7_rib2, no gene assigned.
- 1820 EF-G.GTP + 70 EF-Tu.GTP.ala1-tRNA + 50 EF-Tu.GTP.ala2-tRNA + 50 EF-Tu.GTP.arg1-tRNA + 10 EF-Tu.GTP.argW-tRNA + 60 EF-Tu.GTP.asn1-tRNA + 100 EF-Tu.GTP.asp1-tRNA + 30 EF-Tu.GTP.cysT-tRNA + 40 EF-Tu.GTP.gln1-tRNA + 40 EF-Tu.GTP.gln2-tRNA + 150 EF-Tu.GTP.glu1-tRNA + 80 EF-Tu.GTP.gly1-tRNA + 40 EF-Tu.GTP.glyT-tRNA + 10 EF-Tu.GTP.glyU-tRNA + 10 EF-Tu.GTP.hisR-tRNA + 110 EF-Tu.GTP.ile1-tRNA + 90 EF-Tu.GTP.leu1-tRNA + 40 EF-Tu.GTP.leu2-tRNA + 20 EF-Tu.GTP.leuZ-tRNA + 120 EF-Tu.GTP.lys1-tRNA + 50 EF-Tu.GTP.met1-tRNA + 100 EF-Tu.GTP.phe1-tRNA + 110 EF-Tu.GTP.pro1-tRNA + 10 EF-Tu.GTP.proL-tRNA + 20 EF-Tu.GTP.ser1-tRNA + 10 EF-Tu.GTP.serT-tRNA + 50 EF-Tu.GTP.serV-tRNA + 50 EF-Tu.GTP.thr1-tRNA + 10 EF-Tu.GTP.thr2-tRNA + 50 EF-Tu.GTP.thr3-tRNA + 10 EF-Tu.GTP.thrU-tRNA + 30 EF-Tu.GTP.trpT-tRNA + 50 EF-Tu.GTP.tyr1-tRNA + 70 EF-Tu.GTP.val1-tRNA + 60 EF-Tu.GTP.val2-tRNA + 20 EF-Tu.GTP.val3-tRNA + 9100 mg2 + rib_ini_b1710_10 -> rib_70_elo1_b1710_10_cplx. tl_elo_b1710_10_rib1, no gene assigned.
- 1810 H2O + rib_70_elo1_b1710_10_cplx -> 1810 EF-G.GDP + 1810 EF-Tu.GDP + 70 ala1_tRNA + 50 ala2_tRNA + 50 arg1_tRNA + 10 argW_tRNA + 60 asn1_tRNA + 100 asp1_tRNA + 30 cysT_tRNA + 10 fmet_tRNA + 40 gln1_tRNA + 40 gln2_tRNA + 150 glu1_tRNA + 80 gly1_tRNA + 40 glyT_tRNA + 10 glyU_tRNA + 3620 H+ + 10 hisR_tRNA + 110 ile1_tRNA + 90 leu1_tRNA + 40 leu2_tRNA + 20 leuZ_tRNA + 110 lys1_tRNA + 50 met1_tRNA + 9100 mg2 + 100 phe1_tRNA + 3620 Phosphate + 110 pro1_tRNA + 10 proL_tRNA + rib_70_elo2_b1710_10_cplx + 20 ser1_tRNA + 10 serT_tRNA + 50 serV_tRNA + 50 thr1_tRNA + 10 thr2_tRNA + 50 thr3_tRNA + 10 thrU_tRNA + 30 trpT_tRNA + 50 tyr1_tRNA + 70 val1_tRNA + 60 val2_tRNA + 20 val3_tRNA. tl_elo_b1710_10_rib2, no gene assigned.
- 182 EF-G.GTP + 7 EF-Tu.GTP.ala1-tRNA + 5 EF-Tu.GTP.ala2-tRNA + 5 EF-Tu.GTP.arg1-tRNA + EF-Tu.GTP.argW-tRNA + 6 EF-Tu.GTP.asn1-tRNA + 10 EF-Tu.GTP.asp1-tRNA + 3 EF-Tu.GTP.cysT-tRNA + 4 EF-Tu.GTP.gln1-tRNA + 4 EF-Tu.GTP.gln2-tRNA + 15 EF-Tu.GTP.glu1-tRNA + 8 EF-Tu.GTP.gly1-tRNA + 4 EF-Tu.GTP.glyT-tRNA + EF-Tu.GTP.glyU-tRNA + EF-Tu.GTP.hisR-tRNA + 11 EF-Tu.GTP.ile1-tRNA + 9 EF-Tu.GTP.leu1-tRNA + 4 EF-Tu.GTP.leu2-tRNA + 2 EF-Tu.GTP.leuZ-tRNA + 12 EF-Tu.GTP.lys1-tRNA + 5 EF-Tu.GTP.met1-tRNA + 10 EF-Tu.GTP.phe1-tRNA + 11 EF-Tu.GTP.pro1-tRNA + EF-Tu.GTP.proL-tRNA + 2 EF-Tu.GTP.ser1-tRNA + EF-Tu.GTP.serT-tRNA + 5 EF-Tu.GTP.serV-tRNA + 5 EF-Tu.GTP.thr1-tRNA + EF-Tu.GTP.thr2-tRNA + 5 EF-Tu.GTP.thr3-tRNA + EF-Tu.GTP.thrU-tRNA + 3 EF-Tu.GTP.trpT-tRNA + 5 EF-Tu.GTP.tyr1-tRNA + 7 EF-Tu.GTP.val1-tRNA + 6 EF-Tu.GTP.val2-tRNA + 2 EF-Tu.GTP.val3-tRNA + 910 mg2 + rib_ini_b1710_1 -> rib_70_elo1_b1710_1_cplx. tl_elo_b1710_1_rib1, no gene assigned.
- 181 H2O + rib_70_elo1_b1710_1_cplx -> 181 EF-G.GDP + 181 EF-Tu.GDP + 7 ala1_tRNA + 5 ala2_tRNA + 5 arg1_tRNA + argW_tRNA + 6 asn1_tRNA + 10 asp1_tRNA + 3 cysT_tRNA + fmet_tRNA + 4 gln1_tRNA + 4 gln2_tRNA + 15 glu1_tRNA + 8 gly1_tRNA + 4 glyT_tRNA + glyU_tRNA + 362 H+ + hisR_tRNA + 11 ile1_tRNA + 9 leu1_tRNA + 4 leu2_tRNA + 2 leuZ_tRNA + 11 lys1_tRNA + 5 met1_tRNA + 910 mg2 + 10 phe1_tRNA + 362 Phosphate + 11 pro1_tRNA + proL_tRNA + rib_70_elo2_b1710_1_cplx + 2 ser1_tRNA + serT_tRNA + 5 serV_tRNA + 5 thr1_tRNA + thr2_tRNA + 5 thr3_tRNA + thrU_tRNA + 3 trpT_tRNA + 5 tyr1_tRNA + 7 val1_tRNA + 6 val2_tRNA + 2 val3_tRNA. tl_elo_b1710_1_rib2, no gene assigned.
- 910 EF-G.GTP + 35 EF-Tu.GTP.ala1-tRNA + 25 EF-Tu.GTP.ala2-tRNA + 25 EF-Tu.GTP.arg1-tRNA + 5 EF-Tu.GTP.argW-tRNA + 30 EF-Tu.GTP.asn1-tRNA + 50 EF-Tu.GTP.asp1-tRNA + 15 EF-Tu.GTP.cysT-tRNA + 20 EF-Tu.GTP.gln1-tRNA + 20 EF-Tu.GTP.gln2-tRNA + 75 EF-Tu.GTP.glu1-tRNA + 40 EF-Tu.GTP.gly1-tRNA + 20 EF-Tu.GTP.glyT-tRNA + 5 EF-Tu.GTP.glyU-tRNA + 5 EF-Tu.GTP.hisR-tRNA + 55 EF-Tu.GTP.ile1-tRNA + 45 EF-Tu.GTP.leu1-tRNA + 20 EF-Tu.GTP.leu2-tRNA + 10 EF-Tu.GTP.leuZ-tRNA + 60 EF-Tu.GTP.lys1-tRNA + 25 EF-Tu.GTP.met1-tRNA + 50 EF-Tu.GTP.phe1-tRNA + 55 EF-Tu.GTP.pro1-tRNA + 5 EF-Tu.GTP.proL-tRNA + 10 EF-Tu.GTP.ser1-tRNA + 5 EF-Tu.GTP.serT-tRNA + 25 EF-Tu.GTP.serV-tRNA + 25 EF-Tu.GTP.thr1-tRNA + 5 EF-Tu.GTP.thr2-tRNA + 25 EF-Tu.GTP.thr3-tRNA + 5 EF-Tu.GTP.thrU-tRNA + 15 EF-Tu.GTP.trpT-tRNA + 25 EF-Tu.GTP.tyr1-tRNA + 35 EF-Tu.GTP.val1-tRNA + 30 EF-Tu.GTP.val2-tRNA + 10 EF-Tu.GTP.val3-tRNA + 4550 mg2 + rib_ini_b1710_5 -> rib_70_elo1_b1710_5_cplx. tl_elo_b1710_5_rib1, no gene assigned.
- 905 H2O + rib_70_elo1_b1710_5_cplx -> 905 EF-G.GDP + 905 EF-Tu.GDP + 35 ala1_tRNA + 25 ala2_tRNA + 25 arg1_tRNA + 5 argW_tRNA + 30 asn1_tRNA + 50 asp1_tRNA + 15 cysT_tRNA + 5 fmet_tRNA + 20 gln1_tRNA + 20 gln2_tRNA + 75 glu1_tRNA + 40 gly1_tRNA + 20 glyT_tRNA + 5 glyU_tRNA + 1810 H+ + 5 hisR_tRNA + 55 ile1_tRNA + 45 leu1_tRNA + 20 leu2_tRNA + 10 leuZ_tRNA + 55 lys1_tRNA + 25 met1_tRNA + 4550 mg2 + 50 phe1_tRNA + 1810 Phosphate + 55 pro1_tRNA + 5 proL_tRNA + rib_70_elo2_b1710_5_cplx + 10 ser1_tRNA + 5 serT_tRNA + 25 serV_tRNA + 25 thr1_tRNA + 5 thr2_tRNA + 25 thr3_tRNA + 5 thrU_tRNA + 15 trpT_tRNA + 25 tyr1_tRNA + 35 val1_tRNA + 30 val2_tRNA + 10 val3_tRNA. tl_elo_b1710_5_rib2, no gene assigned.
- 6175 EF-G.GTP + 703 EF-Tu.GTP.ala1-tRNA + 114 EF-Tu.GTP.ala2-tRNA + 266 EF-Tu.GTP.arg1-tRNA + 19 EF-Tu.GTP.argW-tRNA + 76 EF-Tu.GTP.argX-tRNA + 114 EF-Tu.GTP.asn1-tRNA + 95 EF-Tu.GTP.asp1-tRNA + 152 EF-Tu.GTP.cysT-tRNA + 76 EF-Tu.GTP.gln1-tRNA + 171 EF-Tu.GTP.gln2-tRNA + 114 EF-Tu.GTP.glu1-tRNA + 475 EF-Tu.GTP.gly1-tRNA + 38 EF-Tu.GTP.glyT-tRNA + 114 EF-Tu.GTP.glyU-tRNA + 57 EF-Tu.GTP.hisR-tRNA + 380 EF-Tu.GTP.ile1-tRNA + 38 EF-Tu.GTP.ile2-tRNA + 475 EF-Tu.GTP.leu1-tRNA + 228 EF-Tu.GTP.leu2-tRNA + 266 EF-Tu.GTP.leuU-tRNA + 57 EF-Tu.GTP.leuW-tRNA + 285 EF-Tu.GTP.leuZ-tRNA + 19 EF-Tu.GTP.lys1-tRNA + 190 EF-Tu.GTP.met1-tRNA + 171 EF-Tu.GTP.phe1-tRNA + 38 EF-Tu.GTP.pro1-tRNA + 76 EF-Tu.GTP.pro2-tRNA + 95 EF-Tu.GTP.proL-tRNA + 38 EF-Tu.GTP.proM-tRNA + 57 EF-Tu.GTP.ser1-tRNA + 19 EF-Tu.GTP.ser2-tRNA + 57 EF-Tu.GTP.ser3-tRNA + 38 EF-Tu.GTP.serT-tRNA + 114 EF-Tu.GTP.serV-tRNA + 95 EF-Tu.GTP.thr1-tRNA + 38 EF-Tu.GTP.thr2-tRNA + 57 EF-Tu.GTP.thr3-tRNA + 19 EF-Tu.GTP.thrU-tRNA + 266 EF-Tu.GTP.trpT-tRNA + 38 EF-Tu.GTP.tyr1-tRNA + 266 EF-Tu.GTP.val1-tRNA + 76 EF-Tu.GTP.val2-tRNA + 95 EF-Tu.GTP.val3-tRNA + 30875 mg2 + rib_ini_b1711_19 -> rib_70_elo1_b1711_19_cplx. tl_elo_b1711_19_rib1, no gene assigned.
- 6156 H2O + rib_70_elo1_b1711_19_cplx -> 6156 EF-G.GDP + 6156 EF-Tu.GDP + 703 ala1_tRNA + 114 ala2_tRNA + 247 arg1_tRNA + 19 argW_tRNA + 76 argX_tRNA + 114 asn1_tRNA + 95 asp1_tRNA + 152 cysT_tRNA + 19 fmet_tRNA + 76 gln1_tRNA + 171 gln2_tRNA + 114 glu1_tRNA + 475 gly1_tRNA + 38 glyT_tRNA + 114 glyU_tRNA + 12312 H+ + 57 hisR_tRNA + 380 ile1_tRNA + 38 ile2_tRNA + 475 leu1_tRNA + 228 leu2_tRNA + 266 leuU_tRNA + 57 leuW_tRNA + 285 leuZ_tRNA + 19 lys1_tRNA + 190 met1_tRNA + 30875 mg2 + 171 phe1_tRNA + 12312 Phosphate + 38 pro1_tRNA + 76 pro2_tRNA + 95 proL_tRNA + 38 proM_tRNA + rib_70_elo2_b1711_19_cplx + 57 ser1_tRNA + 19 ser2_tRNA + 57 ser3_tRNA + 38 serT_tRNA + 114 serV_tRNA + 95 thr1_tRNA + 38 thr2_tRNA + 57 thr3_tRNA + 19 thrU_tRNA + 266 trpT_tRNA + 38 tyr1_tRNA + 266 val1_tRNA + 76 val2_tRNA + 95 val3_tRNA. tl_elo_b1711_19_rib2, no gene assigned.
- 325 EF-G.GTP + 37 EF-Tu.GTP.ala1-tRNA + 6 EF-Tu.GTP.ala2-tRNA + 14 EF-Tu.GTP.arg1-tRNA + EF-Tu.GTP.argW-tRNA + 4 EF-Tu.GTP.argX-tRNA + 6 EF-Tu.GTP.asn1-tRNA + 5 EF-Tu.GTP.asp1-tRNA + 8 EF-Tu.GTP.cysT-tRNA + 4 EF-Tu.GTP.gln1-tRNA + 9 EF-Tu.GTP.gln2-tRNA + 6 EF-Tu.GTP.glu1-tRNA + 25 EF-Tu.GTP.gly1-tRNA + 2 EF-Tu.GTP.glyT-tRNA + 6 EF-Tu.GTP.glyU-tRNA + 3 EF-Tu.GTP.hisR-tRNA + 20 EF-Tu.GTP.ile1-tRNA + 2 EF-Tu.GTP.ile2-tRNA + 25 EF-Tu.GTP.leu1-tRNA + 12 EF-Tu.GTP.leu2-tRNA + 14 EF-Tu.GTP.leuU-tRNA + 3 EF-Tu.GTP.leuW-tRNA + 15 EF-Tu.GTP.leuZ-tRNA + EF-Tu.GTP.lys1-tRNA + 10 EF-Tu.GTP.met1-tRNA + 9 EF-Tu.GTP.phe1-tRNA + 2 EF-Tu.GTP.pro1-tRNA + 4 EF-Tu.GTP.pro2-tRNA + 5 EF-Tu.GTP.proL-tRNA + 2 EF-Tu.GTP.proM-tRNA + 3 EF-Tu.GTP.ser1-tRNA + EF-Tu.GTP.ser2-tRNA + 3 EF-Tu.GTP.ser3-tRNA + 2 EF-Tu.GTP.serT-tRNA + 6 EF-Tu.GTP.serV-tRNA + 5 EF-Tu.GTP.thr1-tRNA + 2 EF-Tu.GTP.thr2-tRNA + 3 EF-Tu.GTP.thr3-tRNA + EF-Tu.GTP.thrU-tRNA + 14 EF-Tu.GTP.trpT-tRNA + 2 EF-Tu.GTP.tyr1-tRNA + 14 EF-Tu.GTP.val1-tRNA + 4 EF-Tu.GTP.val2-tRNA + 5 EF-Tu.GTP.val3-tRNA + 1625 mg2 + rib_ini_b1711_1 -> rib_70_elo1_b1711_1_cplx. tl_elo_b1711_1_rib1, no gene assigned.
- 324 H2O + rib_70_elo1_b1711_1_cplx -> 324 EF-G.GDP + 324 EF-Tu.GDP + 37 ala1_tRNA + 6 ala2_tRNA + 13 arg1_tRNA + argW_tRNA + 4 argX_tRNA + 6 asn1_tRNA + 5 asp1_tRNA + 8 cysT_tRNA + fmet_tRNA + 4 gln1_tRNA + 9 gln2_tRNA + 6 glu1_tRNA + 25 gly1_tRNA + 2 glyT_tRNA + 6 glyU_tRNA + 648 H+ + 3 hisR_tRNA + 20 ile1_tRNA + 2 ile2_tRNA + 25 leu1_tRNA + 12 leu2_tRNA + 14 leuU_tRNA + 3 leuW_tRNA + 15 leuZ_tRNA + lys1_tRNA + 10 met1_tRNA + 1625 mg2 + 9 phe1_tRNA + 648 Phosphate + 2 pro1_tRNA + 4 pro2_tRNA + 5 proL_tRNA + 2 proM_tRNA + rib_70_elo2_b1711_1_cplx + 3 ser1_tRNA + ser2_tRNA + 3 ser3_tRNA + 2 serT_tRNA + 6 serV_tRNA + 5 thr1_tRNA + 2 thr2_tRNA + 3 thr3_tRNA + thrU_tRNA + 14 trpT_tRNA + 2 tyr1_tRNA + 14 val1_tRNA + 4 val2_tRNA + 5 val3_tRNA. tl_elo_b1711_1_rib2, no gene assigned.
- 2925 EF-G.GTP + 333 EF-Tu.GTP.ala1-tRNA + 54 EF-Tu.GTP.ala2-tRNA + 126 EF-Tu.GTP.arg1-tRNA + 9 EF-Tu.GTP.argW-tRNA + 36 EF-Tu.GTP.argX-tRNA + 54 EF-Tu.GTP.asn1-tRNA + 45 EF-Tu.GTP.asp1-tRNA + 72 EF-Tu.GTP.cysT-tRNA + 36 EF-Tu.GTP.gln1-tRNA + 81 EF-Tu.GTP.gln2-tRNA + 54 EF-Tu.GTP.glu1-tRNA + 225 EF-Tu.GTP.gly1-tRNA + 18 EF-Tu.GTP.glyT-tRNA + 54 EF-Tu.GTP.glyU-tRNA + 27 EF-Tu.GTP.hisR-tRNA + 180 EF-Tu.GTP.ile1-tRNA + 18 EF-Tu.GTP.ile2-tRNA + 225 EF-Tu.GTP.leu1-tRNA + 108 EF-Tu.GTP.leu2-tRNA + 126 EF-Tu.GTP.leuU-tRNA + 27 EF-Tu.GTP.leuW-tRNA + 135 EF-Tu.GTP.leuZ-tRNA + 9 EF-Tu.GTP.lys1-tRNA + 90 EF-Tu.GTP.met1-tRNA + 81 EF-Tu.GTP.phe1-tRNA + 18 EF-Tu.GTP.pro1-tRNA + 36 EF-Tu.GTP.pro2-tRNA + 45 EF-Tu.GTP.proL-tRNA + 18 EF-Tu.GTP.proM-tRNA + 27 EF-Tu.GTP.ser1-tRNA + 9 EF-Tu.GTP.ser2-tRNA + 27 EF-Tu.GTP.ser3-tRNA + 18 EF-Tu.GTP.serT-tRNA + 54 EF-Tu.GTP.serV-tRNA + 45 EF-Tu.GTP.thr1-tRNA + 18 EF-Tu.GTP.thr2-tRNA + 27 EF-Tu.GTP.thr3-tRNA + 9 EF-Tu.GTP.thrU-tRNA + 126 EF-Tu.GTP.trpT-tRNA + 18 EF-Tu.GTP.tyr1-tRNA + 126 EF-Tu.GTP.val1-tRNA + 36 EF-Tu.GTP.val2-tRNA + 45 EF-Tu.GTP.val3-tRNA + 14625 mg2 + rib_ini_b1711_9 -> rib_70_elo1_b1711_9_cplx. tl_elo_b1711_9_rib1, no gene assigned.
- 2916 H2O + rib_70_elo1_b1711_9_cplx -> 2916 EF-G.GDP + 2916 EF-Tu.GDP + 333 ala1_tRNA + 54 ala2_tRNA + 117 arg1_tRNA + 9 argW_tRNA + 36 argX_tRNA + 54 asn1_tRNA + 45 asp1_tRNA + 72 cysT_tRNA + 9 fmet_tRNA + 36 gln1_tRNA + 81 gln2_tRNA + 54 glu1_tRNA + 225 gly1_tRNA + 18 glyT_tRNA + 54 glyU_tRNA + 5832 H+ + 27 hisR_tRNA + 180 ile1_tRNA + 18 ile2_tRNA + 225 leu1_tRNA + 108 leu2_tRNA + 126 leuU_tRNA + 27 leuW_tRNA + 135 leuZ_tRNA + 9 lys1_tRNA + 90 met1_tRNA + 14625 mg2 + 81 phe1_tRNA + 5832 Phosphate + 18 pro1_tRNA + 36 pro2_tRNA + 45 proL_tRNA + 18 proM_tRNA + rib_70_elo2_b1711_9_cplx + 27 ser1_tRNA + 9 ser2_tRNA + 27 ser3_tRNA + 18 serT_tRNA + 54 serV_tRNA + 45 thr1_tRNA + 18 thr2_tRNA + 27 thr3_tRNA + 9 thrU_tRNA + 126 trpT_tRNA + 18 tyr1_tRNA + 126 val1_tRNA + 36 val2_tRNA + 45 val3_tRNA. tl_elo_b1711_9_rib2, no gene assigned.
- 98 EF-G.GTP + 5 EF-Tu.GTP.ala1-tRNA + EF-Tu.GTP.ala2-tRNA + 6 EF-Tu.GTP.arg1-tRNA + EF-Tu.GTP.argU-tRNA + 3 EF-Tu.GTP.argX-tRNA + 5 EF-Tu.GTP.asn1-tRNA + 6 EF-Tu.GTP.asp1-tRNA + 2 EF-Tu.GTP.gln1-tRNA + EF-Tu.GTP.gln2-tRNA + 11 EF-Tu.GTP.glu1-tRNA + 4 EF-Tu.GTP.gly1-tRNA + EF-Tu.GTP.glyT-tRNA + 2 EF-Tu.GTP.glyU-tRNA + 3 EF-Tu.GTP.ile1-tRNA + 5 EF-Tu.GTP.leu1-tRNA + 4 EF-Tu.GTP.leuU-tRNA + EF-Tu.GTP.leuZ-tRNA + 10 EF-Tu.GTP.lys1-tRNA + EF-Tu.GTP.met1-tRNA + 6 EF-Tu.GTP.phe1-tRNA + 2 EF-Tu.GTP.pro1-tRNA + 3 EF-Tu.GTP.proL-tRNA + EF-Tu.GTP.ser2-tRNA + EF-Tu.GTP.ser3-tRNA + EF-Tu.GTP.serT-tRNA + 2 EF-Tu.GTP.serV-tRNA + EF-Tu.GTP.thr1-tRNA + EF-Tu.GTP.thr3-tRNA + 2 EF-Tu.GTP.thrU-tRNA + EF-Tu.GTP.tyr1-tRNA + 3 EF-Tu.GTP.val1-tRNA + EF-Tu.GTP.val2-tRNA + EF-Tu.GTP.val3-tRNA + 490 mg2 + rib_ini_b1712_1 -> rib_70_elo1_b1712_1_cplx. tl_elo_b1712_1_rib1, no gene assigned.
- 97 H2O + rib_70_elo1_b1712_1_cplx -> 97 EF-G.GDP + 97 EF-Tu.GDP + 5 ala1_tRNA + ala2_tRNA + 6 arg1_tRNA + argU_tRNA + 3 argX_tRNA + 5 asn1_tRNA + 6 asp1_tRNA + fmet_tRNA + 2 gln1_tRNA + gln2_tRNA + 10 glu1_tRNA + 4 gly1_tRNA + glyT_tRNA + 2 glyU_tRNA + 194 H+ + 3 ile1_tRNA + 5 leu1_tRNA + 4 leuU_tRNA + leuZ_tRNA + 10 lys1_tRNA + met1_tRNA + 490 mg2 + 6 phe1_tRNA + 194 Phosphate + 2 pro1_tRNA + 3 proL_tRNA + rib_70_elo2_b1712_1_cplx + ser2_tRNA + ser3_tRNA + serT_tRNA + 2 serV_tRNA + thr1_tRNA + thr3_tRNA + 2 thrU_tRNA + tyr1_tRNA + 3 val1_tRNA + val2_tRNA + val3_tRNA. tl_elo_b1712_1_rib2, no gene assigned.